Inorganic Ion Transport and Metabolism in an organism or community that the file does not name
Subsystem of 1357 (emmaatlls/git_repository_emma), a genome-scale metabolic model of an organism or community that the file does not name. It holds 57 reactions and 71 genes.
The model file names no subsystems; reactions are grouped by the subsystem or pathway that their identifiers have in BiGG, VMH, KEGG or MetaCyc, so a group may be only a fragment of its pathway.

1. Arsenate reductase (ASR), EC 1.20.4.1
   Arsenate + 2 Reduced glutathione + 2 H+ → Arsenite + Oxidized glutathione + H2O  (cytosol)
   Genes: DGOLGJ_04716

2. Calcium (Ca+2) transport out via proton antiport (periplasm) (CA2t3pp)
   Calcium [cytosol] + H+ [periplasm] → Calcium [periplasm] + H+ [cytosol]
   Genes: DGOLGJ_02013

3. Chloride transport out via proton antiport (2:1) (periplasm) (CLt3_2pp)
   2 Chloride [cytosol] + H+ [periplasm] → 2 Chloride [periplasm] + H+ [cytosol]

4. Cuprous Oxidase (Cu+1) (CU1Opp), EC 1.16.3
   4 Cu+ + 4 H+ + O2 → 4 Copper + 2 H2O  (periplasm)
   Genes: DGOLGJ_00470 or DGOLGJ_01432

5. Copper (Cu+2) ABC transporter (periplasm) (CU2abcpp), EC 3.6.3.4
   ATP [cytosol] + Copper [cytosol] + H2O [cytosol] → ADP [cytosol] + Copper [periplasm] + H+ [cytosol] + Phosphate [cytosol]
   Genes: DGOLGJ_04163

6. Cyanide sulfurtransferase (periplasmic) (CYANSTpp), EC 2.8.1.1
   Hydrogen cyanide + Thiosulfate → H+ + Sulfite + Thiocyanate  (periplasm)
   Genes: DGOLGJ_00336

7. FMNH2-dependent monooxygenase (FDMO), EC 1.14.14.5
   Reduced FMN + Isethionic acid + O2 → FMN C17H19N4O9P + Glycolaldehyde + H2O + H+ + Sulfite  (cytosol)
   Genes: DGOLGJ_01862 or DGOLGJ_03286 or DGOLGJ_03810

8. FMNH2-dependent monooxygenase (methanesulfonate) (FDMO2), EC 1.14.14.34, 1.14.14.5
   Reduced FMN + Methanesulfonate + O2 → Formaldehyde + FMN C17H19N4O9P + H2O + H+ + Sulfite  (cytosol)
   Genes: DGOLGJ_03286

9. FMNH2-dependent monooxygenase (ethanesulfonate) (FDMO3)
   Ethanesulfonate + Reduced FMN + O2 → Acetaldehyde + FMN C17H19N4O9P + H2O + H+ + Sulfite  (cytosol)
   Genes: DGOLGJ_03286

10. FMNH2-dependent monooxygenase (butanesulfonate) (FDMO4), EC 1.14.14.5
   Butanesulfonate + Reduced FMN + O2 → Butanal + FMN C17H19N4O9P + H2O + H+ + Sulfite  (cytosol)
   Genes: DGOLGJ_03286

11. FMNH2-dependent monooxygenase (sulfoacetate) (FDMO6)
   Reduced FMN + O2 + Sulfoacetate → FMN C17H19N4O9P + Glyoxylate + H2O + H+ + Sulfite  (cytosol)
   Genes: DGOLGJ_03286

12. Iron transport from ferric-dicitrate via ABC system (periplasm) (FE3DCITabcpp)
   ATP [cytosol] + Fe(III)dicitrate [periplasm] + H2O [cytosol] → ADP [cytosol] + 2 Citrate [cytosol] + Iron (Fe3+) [cytosol] + H+ [cytosol] + Phosphate [cytosol]

13. Staphyloferrin A synthase (STAS)
   2 ATP + 2 Citrate + 3 H+ + Ornithine → 2 AMP + 2 Diphosphate + Staphyloferrin A  (cytosol)

14. Dicitrate Fe(III) binding (spontaneous) (FE3DCITexs)
   2 Citrate + Iron (Fe3+) → Fe(III)dicitrate  (extracellular space)
   Genes: none (spontaneous)

15. Hydrogen sulfide oxidation (H2SO)
   Hydrogen sulfide + 2 O2 → 2 H+ + Sulfate  (cytosol)
   Genes: none (spontaneous)

16. Mercury (Hg+2) transport out via proton antiport (periplasm) (HG2t3pp)
   H+ [periplasm] + Mercury charged 2 [cytosol] → H+ [cytosol] + Mercury charged 2 [periplasm]
   Genes: DGOLGJ_02733

17. Magnesium (+2) transport in via diffusion (MG2tpp)
   Magnesium [periplasm] → Magnesium [cytosol]
   Genes: DGOLGJ_00344 or DGOLGJ_04921

18. Manganese (Mn+2) transport out via proton antiport (periplasm) (MN2t3pp)
   H+ [periplasm] + Manganese [cytosol] → H+ [cytosol] + Manganese [periplasm]
   Genes: DGOLGJ_02733

19. Molybdate transport via ABC system (periplasm) (MOBDabcpp), EC 3.6.3.29
   ATP [cytosol] + H2O [cytosol] + Molybdate [periplasm] → ADP [cytosol] + H+ [cytosol] + Molybdate [cytosol] + Phosphate [cytosol]
   Genes: DGOLGJ_02207 or (DGOLGJ_02210 and DGOLGJ_04845 and DGOLGJ_04846)

20. Sodium proton antiporter (H:NA is 1.5) (periplasm) (NAt3_1p5pp)
   3 H+ [periplasm] + 2 Sodium [cytosol] → 3 H+ [cytosol] + 2 Sodium [periplasm]
   Genes: DGOLGJ_01522

21. Sodium proton antiporter (H:NA is 2) (periplasm) (NAt3_2pp)
   2 H+ [periplasm] + Sodium [cytosol] → 2 H+ [cytosol] + Sodium [periplasm]
   Genes: DGOLGJ_00730

22. Ammonia reversible transport (periplasm) (NH4tpp)
   Ammonium [periplasm] ⇌ Ammonium [cytosol]
   Genes: DGOLGJ_00205 or DGOLGJ_03688 (can also be spontaneous)

23. O2 transport via diffusion (periplasm) (O2tpp)
   O2 [periplasm] ⇌ O2 [cytosol]
   Genes: none (spontaneous)

24. Phosphate reversible transport via symport (periplasm) (PIt2rpp)
   H+ [periplasm] + Phosphate [periplasm] → H+ [cytosol] + Phosphate [cytosol]
   Genes: DGOLGJ_02258

25. Phosphate export via facillated diffusion (periplasm) (PItpp)
   Phosphate [cytosol] → Phosphate [periplasm]
   Genes: DGOLGJ_03405

26. Phosphate transport via ABC system (uptake, periplasm) (PIuabcpp), EC 3.6.3.27
   ATP [cytosol] + H2O [cytosol] + Phosphate [periplasm] → ADP [cytosol] + H+ [cytosol] + 2 Phosphate [cytosol]
   Genes: DGOLGJ_03577 and DGOLGJ_03578 and DGOLGJ_03579 and DGOLGJ_03580

27. Salmochelin s2 Fe III sequestration (SALCHS2FEexs)
   Iron (Fe3+) + Salmochelin-S2 → Salmochelin-S2-Fe-III  (extracellular space)
   Genes: none (spontaneous)

28. Salmochelin S4 Fe III transport via ABC system periplasm (SALCHS4FEabcpp)
   ATP [cytosol] + H2O [cytosol] + Salmochelin-S4-Fe-III [periplasm] → ADP [cytosol] + H+ [cytosol] + Phosphate [cytosol] + Salmochelin-S4-Fe-III [cytosol]

29. Salmochelin S4 Fe III reduction Fe III unloading (SALCHS4FER3)
   Reduced riboflavin + 2 Salmochelin-S4-Fe-III → 2 Fe2+ + 4 H+ + Riboflavin C17H20N4O6 + 2 Salmochelin-S4  (cytosol)

30. Iron (Fe+2) transport out via proton antiport (periplasm) (FE2t3pp)
   Fe2+ [cytosol] + H+ [periplasm] → Fe2+ [periplasm] + H+ [cytosol]
   Genes: DGOLGJ_02733

31. Iron (II) transport via ABC system (periplasm) (FE2abcpp)
   ATP [cytosol] + Fe2+ [periplasm] + H2O [cytosol] → ADP [cytosol] + Fe2+ [cytosol] + H+ [cytosol] + Phosphate [cytosol]
   Genes: DGOLGJ_04385

32. Ferroxidase (FEROc), EC 1.16.3.1
   4 Fe2+ + 4 H+ + O2 → 4 Iron (Fe3+) + 2 H2O  (cytosol)
   Genes: DGOLGJ_04732

33. Ferroxidase (FEROpp), EC 1.16.3.1
   4 Fe2+ + 4 H+ + O2 → 4 Iron (Fe3+) + 2 H2O  (periplasm)
   Genes: DGOLGJ_00470 or DGOLGJ_01432 or DGOLGJ_02308 or DGOLGJ_03660 or DGOLGJ_04160 or DGOLGJ_04837

34. Iron (III) transport via ABC system (periplasm to cytoplasm) (FE3abcpp), EC 3.6.3.30
   ATP [cytosol] + Iron (Fe3+) [periplasm] + H2O [cytosol] → ADP [cytosol] + Iron (Fe3+) [cytosol] + H+ [cytosol] + Phosphate [cytosol]
   Genes: DGOLGJ_00226 or DGOLGJ_04832 or (DGOLGJ_03753 and DGOLGJ_03754 and DGOLGJ_04832)

35. Salmochelin S4 transport secretion periplasm (SALCHS4tex)
   H+ [periplasm] + Salmochelin-S4 [periplasm] → H+ [cytosol] + Salmochelin-S4 [extracellular space]

36. Salmochelin S4 Fe III binding spontaneous (SALCHS4FEexs)
   Iron (Fe3+) + Salmochelin-S4 → Salmochelin-S4-Fe-III  (extracellular space)
   Genes: none (spontaneous)

37. Selenatenate transport via ABC system (periplasm) (SELabcpp)
   ATP [cytosol] + H2O [cytosol] + Selenate [periplasm] → ADP [cytosol] + H+ [cytosol] + Phosphate [cytosol] + Selenate [cytosol]
   Genes: DGOLGJ_02207 or (DGOLGJ_03284 and DGOLGJ_03285 and DGOLGJ_03287) or (DGOLGJ_03290 and DGOLGJ_03291 and DGOLGJ_03292) or (DGOLGJ_00114 and DGOLGJ_03359 and DGOLGJ_03360 and DGOLGJ_03362) or (DGOLGJ_03359 and DGOLGJ_03360 and DGOLGJ_03361 and DGOLGJ_03362)

38. Selenate reductase (SELR)
   Menaquinol 8 + Selenate → H2O + Menaquinone 8 + Selenite  (cytosol)
   Genes: DGOLGJ_02684

39. Selenate transport via proton symport (periplasm) (SELtpp)
   2 H+ [periplasm] + Selenate [periplasm] → 2 H+ [cytosol] + Selenate [cytosol]
   Genes: DGOLGJ_02207

40. Sulfate transport in via proton symport (periplasm to cytoplasm) (SO4t2pp)
   H+ [periplasm] + Sulfate [periplasm] → H+ [cytosol] + Sulfate [cytosol]
   Genes: DGOLGJ_00787 or DGOLGJ_04409 or DGOLGJ_04445 or DGOLGJ_04563

41. Sulfate transport via ABC system (periplasm) (SULabcpp), EC 3.6.3.25
   ATP [cytosol] + H2O [cytosol] + Sulfate [periplasm] → ADP [cytosol] + H+ [cytosol] + Phosphate [cytosol] + Sulfate [cytosol]
   Genes: DGOLGJ_02207 or (DGOLGJ_00114 and DGOLGJ_03360 and DGOLGJ_03361 and DGOLGJ_03362) or (DGOLGJ_03359 and DGOLGJ_03360 and DGOLGJ_03361 and DGOLGJ_03362)

42. Thiosulfate transport via ABC system (periplasm) (TSULabcpp), EC 3.6.3.25
   ATP [cytosol] + H2O [cytosol] + Thiosulfate [periplasm] → ADP [cytosol] + H+ [cytosol] + Phosphate [cytosol] + Thiosulfate [cytosol]
   Genes: DGOLGJ_02207 or (DGOLGJ_00114 and DGOLGJ_03360 and DGOLGJ_03361 and DGOLGJ_03362) or (DGOLGJ_03359 and DGOLGJ_03360 and DGOLGJ_03361 and DGOLGJ_03362)

43. Cadmium (Cd+2) ABC transporter (periplasm) (CD2abcpp), EC 3.6.3.3, 3.6.3.46
   ATP [cytosol] + Cadmium [cytosol] + H2O [cytosol] → ADP [cytosol] + Cadmium [periplasm] + H+ [cytosol] + Phosphate [cytosol]
   Genes: DGOLGJ_04593

44. Cadmium (+2) transport in via permease (no H+) (CD2tpp)
   Cadmium [periplasm] → Cadmium [cytosol]

45. Cadmium (Cd+2) transport out via proton antiport (periplasm) (CD2t3pp)
   Cadmium [cytosol] + H+ [periplasm] → Cadmium [periplasm] + H+ [cytosol]
   Genes: DGOLGJ_02733

46. Cobalt (Co+2) transport out via proton antiport (periplasm) (COBALT2t3pp)
   Co2+ [cytosol] + H+ [periplasm] → Co2+ [periplasm] + H+ [cytosol]
   Genes: DGOLGJ_02733

47. Cobalt transport in via permease (no H+) (COBALT2tpp)
   Co2+ [periplasm] → Co2+ [cytosol]
   Genes: DGOLGJ_00344

48. Potassium transport in via proton symport (periplasm) (Kt2pp)
   H+ [periplasm] + Potassium [periplasm] → H+ [cytosol] + Potassium [cytosol]
   Genes: DGOLGJ_03484 or DGOLGJ_04684 or (DGOLGJ_00123 and DGOLGJ_03484)

49. Potassium transport out via proton antiport (periplasm) (Kt3pp)
   H+ [periplasm] + Potassium [cytosol] → H+ [cytosol] + Potassium [periplasm]
   Genes: DGOLGJ_02112 or DGOLGJ_03541 or DGOLGJ_03977 or (DGOLGJ_05169 and DGOLGJ_05170 and DGOLGJ_05171 and DGOLGJ_05172 and DGOLGJ_05173 and DGOLGJ_05174)

50. Nickle (Ni+2) transport out via proton antiport (periplasm) (NI2t3pp)
   H+ [periplasm] + Nickel [cytosol] → H+ [cytosol] + Nickel [periplasm]
   Genes: DGOLGJ_02733

51. Nickel (+2) transport in via permease (no H+) (NI2tpp)
   Nickel [periplasm] → Nickel [cytosol]
   Genes: DGOLGJ_00344

52. Nitrite transport in via proton symport, reversible (periplasm) (NO2t2rpp)
   H+ [periplasm] + Nitrite [periplasm] → H+ [cytosol] + Nitrite [cytosol]
   Genes: DGOLGJ_01565

53. Nitrate transport in via nitrite antiport (periplasm) (NO3t7pp)
   Nitrite [cytosol] + Nitrate [periplasm] → Nitrite [periplasm] + Nitrate [cytosol]
   Genes: DGOLGJ_01334

54. Zinc (Zn+2) ABC transporter, efflux (periplasm) (ZN2abcpp), EC 3.6.3.5
   ATP [cytosol] + H2O [cytosol] + Zinc [cytosol] → ADP [cytosol] + H+ [cytosol] + Phosphate [cytosol] + Zinc [periplasm]
   Genes: DGOLGJ_04593

55. Zinc (Zn+2) transport via ABC system (periplasm) (ZNabcpp), EC 3.6.3.5
   ATP [cytosol] + H2O [cytosol] + Zinc [periplasm] → ADP [cytosol] + H+ [cytosol] + Phosphate [cytosol] + Zinc [cytosol]
   Genes: DGOLGJ_00226 or DGOLGJ_03715 or (DGOLGJ_03435 and DGOLGJ_03437 and DGOLGJ_03438)

56. Zinc (Zn+2) transport out via proton antiport (periplasm) (ZN2t3pp)
   H+ [periplasm] + Zinc [cytosol] → H+ [cytosol] + Zinc [periplasm]
   Genes: DGOLGJ_02733

Boundary reactions, extracellular space, both ways: Selenite.